Vitamin B2 metabolism in Pseudomonas stutzeri TS44
Subsystem of AGORA2 Pseudomonas stutzeri TS44, a genome-scale metabolic model of Pseudomonas stutzeri TS44, version 2.01. It holds 13 reactions and 12 genes.
Reactions are grouped by the subsystem they have in other AGORA2 strains.

1. 3,4-Dihydroxy-2-butanone-4-phosphate synthase (DB4PS), EC 4.1.99.12
   D-ribulose 5-phosphate(2-) -> 3,4-dihydroxy-2-butanone 4-phosphate + Formate + proton  (cytoplasm)
   Genes: 477228.3.2325_6.peg
   MetaNetX MNXR26412

2. riboflavin synthase (RBFSa), EC 2.5.1.9
   4-(1-D-Ribitylamino)-5-aminouracil + 3,4-dihydroxy-2-butanone 4-phosphate -> 6,7-Dimethyl-8-(1-D-ribityl)lumazine + 2 Water + hydrogenphosphate  (cytoplasm)
   Genes: 477228.3.2324_8.peg
   MetaNetX MNXR82301

3. riboflavin synthase (RBFSb), EC 2.5.1.9
   2 6,7-Dimethyl-8-(1-D-ribityl)lumazine -> 4-(1-D-Ribitylamino)-5-aminouracil + Riboflavin  (cytoplasm)
   Genes: 477228.3.2326_10.peg
   MetaNetX MNXR84099

4. Riboflavin Kinase (RBFK), EC 2.7.1.26
   ATP + Riboflavin -> ADP + FMN + proton  (cytoplasm)
   Genes: 477228.3.1553_17_19.peg
   KEGG R00549; MetaNetX MNXR103429

5. FMN Adenylyltransferase (FMNAT), EC 2.7.7.2
   ATP + FMN + proton -> Flavin adenine dinucleotide oxidized + Diphosphate  (cytoplasm)
   Genes: 477228.3.1553_17_19.peg
   Rhea 17240; KEGG R00161; MetaNetX MNXR95501

6. diaminohydroxyphosphoribosylaminopryrimidine deaminase (25drapp) (DHPPDA2), EC 3.5.4.26
   2,5-Diamino-6-(ribosylamino)-4-(3H)-pyrimidinone 5-phosphate + Water + proton -> 5-Amino-6-(5-phosphoribosylamino)uracil + Ammonium  (cytoplasm)
   Genes: 477228.3.2327_2_5.peg

7. 5-amino-6-(5-phosphoribosylamino)uracil reductase (APRAUR), EC 1.1.1.193
   5-Amino-6-(5-phosphoribosylamino)uracil + proton + Nicotinamide adenine dinucleotide phosphate - reduced -> 5-Amino-6-(5-phosphoribitylamino)uracil + Nicotinamide adenine dinucleotide phosphate  (cytoplasm)
   Genes: 477228.3.2327_2_5.peg
   MetaNetX MNXR745

8. pyrimidine phosphatase (PMDPHT), EC 3.1.3.-
   5-Amino-6-(5-phosphoribitylamino)uracil + Water -> 4-(1-D-Ribitylamino)-5-aminouracil + hydrogenphosphate  (cytoplasm)
   MetaNetX MNXR4352

9. Ferroxidase (FERO), EC 1.16.3.1
   4 Fe2+ + 4 proton + O2 -> 4 Fe3+ + 2 Water  (cytoplasm)
   Genes: YO5_RS14945
   MetaNetX MNXR2250

10. GTP cyclohydrolase II (GTPCII), EC 3.5.4.25
   GTP + 3 Water -> 2,5-Diamino-6-hydroxy-4-(5-phosphoribosylamino)-pyrimidine + Formate + 2 proton + Diphosphate  (cytoplasm)
   Genes: 477228.3."2319.peg or 477228.3.2325_6".peg
   MetaNetX MNXR2835

11. diaminohydroxyphosphoribosylaminopyrimidine deaminase (DHPPDA), EC 3.5.4.26
   2,5-Diamino-6-hydroxy-4-(5-phosphoribosylamino)-pyrimidine + Water + proton -> 5-Amino-6-(5-phosphoribosylamino)uracil + Ammonium  (cytoplasm)
   Genes: YO5_RS11555 and YO5_RS11555
   MetaNetX MNXR82287

12. GTP diphosphokinase (GTPDPK), EC 2.7.6.5
   ATP + GTP -> AMP + Guanosine 3-diphosphate 5-triphosphate + proton  (cytoplasm)
   Genes: YO5_RS05785 or YO5_RS02455
   MetaNetX MNXR69192

13. 5-Nucleotidase (dTMP) (NTD5_a), EC 3.1.3.35, 3.1.3.5, 3.1.3.89
   Water + NMN -> hydrogenphosphate + N-Ribosylnicotinamide  (cytoplasm)
   Genes: YO5_RS09220
   MetaNetX MNXR15016

Genes: 477228.3.2327_2_5.peg, 477228.3.2325_6.peg, YO5_RS11555, YO5_RS14945, 477228.3.1553_17_19.peg, 477228.3."2319.peg, 477228.3.2325_6".peg, YO5_RS05785, YO5_RS02455, YO5_RS09220, 477228.3.2324_8.peg, 477228.3.2326_10.peg